One subsystem of bxh1_transposed_filled_constrained (YahyaFarooqi/AntiGEM), a genome-scale metabolic model of Bacillus subtilis subsp. subtilis str. 168: 3 reactions and 4 genes.
The model file names no subsystems; reactions are grouped by the subsystem or pathway that their identifiers have in BiGG, VMH, KEGG or MetaCyc, so a group may be only a fragment of its pathway.

- 4-Methyl-2-oxopentanoate + Coenzyme A + Nicotinamide adenine dinucleotide <-> CO2 + Isovaleryl-CoA + Nicotinamide adenine dinucleotide - reduced in the cytosol. 2-oxoisovalerate dehydrogenase (acylating; 4-methyl-2-oxopentaoate) (EC 1.2.1.25), encoded by bkdAA [BSU24050] and bkdAB [BSU24040] and bkdB [BSU24030] and lpdV [BSU24060].
- 3-Methyl-2-oxobutanoate + Coenzyme A + Nicotinamide adenine dinucleotide -> CO2 + Isobutyryl-CoA + Nicotinamide adenine dinucleotide - reduced in the cytosol. 2-oxoisovalerate dehydrogenase (acylating; 3-methyl-2-oxobutanoate) (EC 1.2.1.25), encoded by bkdAA [BSU24050] and bkdAB [BSU24040] and bkdB [BSU24030] and lpdV [BSU24060].
- (S)-3-Methyl-2-oxopentanoate + Coenzyme A + Nicotinamide adenine dinucleotide -> 2-Methylbutanoyl-CoA + CO2 + Nicotinamide adenine dinucleotide - reduced in the cytosol. 2-oxoisovalerate dehydrogenase (acylating; 3-methyl-2-oxopentanoate) (EC 1.2.1.25), encoded by bkdAA [BSU24050] and bkdAB [BSU24040] and bkdB [BSU24030] and lpdV [BSU24060].

Subsystem: Valine, leucine and isoleucine degradation